AGORA 1.03 Bartonella quintana Toulouse: Tyrosine metabolism
Organism: Bartonella quintana Toulouse
4 reactions and 2 genes.

1. Arogenate dehydrogenase (NAD+)
   L-Arogenate + NAD+ ⇌ CO2 + NADH + L-tyrosine  (cytosol)
   Genes: 283165.6.peg.1598

2. Tyrosine Transaminase, EC 2.6.1.1, 2.6.1.5, 2.6.1.57
   2-Oxoglutarate + L-tyrosine ⇌ 3-(4-hydroxyphenyl)pyruvate + L-glutamate(1-)  (cytosol)
   Genes: 283165.4.peg.1000

3. prephenate dehydrogenase, EC 1.3.1.12
   NAD+ + Prephenate → 3-(4-hydroxyphenyl)pyruvate + CO2 + NADH  (cytosol)
   Genes: 283165.6.peg.1598

4. PrephenateNADP+ oxidoreductase(decarboxylating), EC 1.3.1.13
   NADP+ + Prephenate → 3-(4-hydroxyphenyl)pyruvate + CO2 + NADPH  (cytosol)
   Genes: 283165.6.peg.1598